One subsystem of AGORA2 Staphylococcus aureus subsp aureus 091751, a genome-scale metabolic model of Staphylococcus aureus subsp aureus 091751, version 2.01: 3 reactions and 1 gene.

1. salicylate,NADH:oxygen oxidoreductase, EC 1.14.13.1
   4-Hydroxymethylsalicylate + 2 H+ + NADH + O2 -> 4-Hydroxymethylcatechol + CO2 + H2O + NAD+  (cytosol)
   Genes: S091751_RS12170

2. salicylate,NADH:oxygen oxidoreductase, EC 1.14.13.1
   2 H+ + m-Cresotic acid + NADH + O2 -> 4-Methylcatechol + CO2 + H2O + NAD+  (cytosol)
   Genes: S091751_RS12170

3. salicylate,NADH:oxygen oxidoreductase, EC 1.14.13.1
   3-Methylsalicylate + 2 H+ + NADH + O2 -> 3-Methylcatechol + CO2 + H2O + NAD+  (cytosol)
   Genes: S091751_RS12170

Subsystem: Naphthalene degradation